The Consensus Genome-Scale Metabolic Model of Yeast (SysBioChalmers/MESBcourse): Carbon metabolism
Organism: an organism or community that the file does not name
102 reactions and 106 genes.

- acetate + ATP + CoA => acetyl-CoA + AMP + diphosphate in the mitochondrion. acetyl-CoA synthetase (EC 6.2.1.1), encoded by COBRAProtein13.
- 2 acetyl-CoA <=> acetoacetyl-CoA + CoA in the mitochondrion. acetyl-CoA C-acetyltransferase (EC 2.3.1.9), encoded by COBRAProtein843.
- acetyl-CoA + H2O + oxaloacetate => citrate + CoA + H+ in the mitochondrion. citrate synthase (EC 2.3.3.1), encoded by COBRAProtein748 or COBRAProtein881. PMID 9140965.
- citrate <=> cis-aconitate + H2O in the mitochondrion. citrate to cis-aconitate(3-) (EC 4.2.1.3), encoded by COBRAProtein628. PMID 21623372.
- cis-aconitate + H2O <=> isocitrate in the mitochondrion. cis-aconitate(3-) to isocitrate (EC 4.2.1.3), encoded by COBRAProtein628. PMID 21623372.
- isocitrate + NAD => 2-oxoglutarate + CO2 + NADH in the mitochondrion. isocitrate dehydrogenase (NAD+) (EC 1.1.1.41), encoded by COBRAProtein719 and COBRAProtein804. PMID 1644826.
- 2-oxoglutarate + L-alanine <=> L-glutamate + pyruvate in the mitochondrion. L-alanine transaminase (EC 2.6.1.2), encoded by COBRAProtein596.
- L-glutamate + oxaloacetate => 2-oxoglutarate + L-aspartate in the mitochondrion. aspartate transaminase (EC 2.6.1.1), encoded by COBRAProtein536. PMID 1482685.
- 2-oxoglutarate + erythro-4-hydroxy-L-glutamic acid => 4-hydroxy-2-oxoglutarate + L-glutamate in the mitochondrion. L-erythro-4-hydroxyglutamate:2-oxoglutarate aminotransferase (EC 2.6.1.1), encoded by COBRAProtein536.
- 2-oxoglutarate + H+ + lipoamide => CO2 + S(8)-succinyldihydrolipoamide in the mitochondrion. oxoglutarate dehydrogenase (lipoamide) (EC 1.2.4.2, 1.8.1.4, 2.3.1.61), encoded by COBRAProtein176 and COBRAProtein290 and COBRAProtein446. PMID 10224250.
- CoA + S(8)-succinyldihydrolipoamide => dihydrolipoamide + succinyl-CoA in the mitochondrion. oxoglutarate dehydrogenase (dihydrolipoamide S-succinyltransferase) (EC 1.2.4.2, 1.8.1.4, 2.3.1.61), encoded by COBRAProtein176 and COBRAProtein290 and COBRAProtein446. PMID 2178788.
- dihydrolipoamide + NAD => H+ + lipoamide + NADH in the mitochondrion. glycine-cleavage complex (lipoamide) (EC 1.2.4.2, 1.4.4.2, 1.8.1.4, 2.1.2.10, 2.3.1.61), encoded by (COBRAProtein12 and COBRAProtein160 and COBRAProtein290 and COBRAProtein689) or (COBRAProtein176 and COBRAProtein290 and COBRAProtein446).
- H+ + L-glycine + lipoamide => CO2 + S(8)-aminomethyldihydrolipoamide in the mitochondrion. glycine-cleavage complex (lipoamide) (EC 1.4.4.2, 1.8.1.4, 2.1.2.10), encoded by COBRAProtein12 and COBRAProtein160 and COBRAProtein290 and COBRAProtein689.
- S(8)-aminomethyldihydrolipoamide + THF => 5,10-methylenetetrahydrofolate + ammonium + dihydrolipoamide in the mitochondrion. glycine-cleavage system (lipoamide) (EC 1.4.4.2, 1.8.1.4, 2.1.2.10), encoded by COBRAProtein12 and COBRAProtein160 and COBRAProtein290 and COBRAProtein689.
- L-serine + THF <=> 5,10-methylenetetrahydrofolate + H2O + L-glycine in the mitochondrion. glycine hydroxymethyltransferase (EC 2.1.2.1), encoded by COBRAProtein89. PMID 22672422, 8852837.
- L-glycine + NAD + THF => 5,10-methylenetetrahydrofolate + ammonium + CO2 + NADH in the mitochondrion. glycine cleavage system (EC 1.4.4.2, 1.8.1.4, 2.1.2.10), encoded by COBRAProtein12 and COBRAProtein160 and COBRAProtein290 and COBRAProtein689.
- H+ + L-glycine + lipoylprotein => CO2 + S(8)-aminomethyldihydrolipoylprotein in the mitochondrion. glycine-cleavage complex (lipoylprotein) (EC 1.4.4.2, 1.8.1.4, 2.1.2.10), encoded by COBRAProtein12 and COBRAProtein160 and COBRAProtein290 and COBRAProtein689.
- S(8)-aminomethyldihydrolipoylprotein + THF => 5,10-methylenetetrahydrofolate + ammonium + dihydrolipoylprotein in the mitochondrion. glycine-cleavage complex (lipoylprotein) (EC 1.4.4.2, 1.8.1.4, 2.1.2.10), encoded by COBRAProtein12 and COBRAProtein160 and COBRAProtein290 and COBRAProtein689.
- dihydrolipoylprotein + NAD => H+ + lipoylprotein + NADH in the mitochondrion. glycine-cleavage complex (lipoylprotein) (EC 1.4.4.2, 1.8.1.4, 2.1.2.10), encoded by COBRAProtein12 and COBRAProtein160 and COBRAProtein290 and COBRAProtein689.
- ADP + phosphate + succinyl-CoA => ATP + CoA + succinate in the mitochondrion. succinate-CoA ligase (ADP-forming) (EC 6.2.1.5), encoded by COBRAProtein372 and COBRAProtein805. PMID 9874242.
- succinate + ubiquinone-6 <=> fumarate + ubiquinol-6 in the mitochondrion. succinate dehydrogenase (ubiquinone-6) (EC 1.3.5.1), encoded by (COBRAProtein179 and COBRAProtein462 and COBRAProtein541 and COBRAProtein576) or (COBRAProtein179 and COBRAProtein541 and COBRAProtein543 and COBRAProtein576) or (COBRAProtein973 and COBRAProtein462 and COBRAProtein541 and COBRAProtein576). PMID 9929002.
- fumarate + H2O <=> (S)-malate in the mitochondrion. fumarase (EC 4.2.1.2), encoded by COBRAProtein875. PMID 9627400.
- (S)-malate + NAD <=> H+ + NADH + oxaloacetate in the mitochondrion. malate dehydrogenase (EC 1.1.1.37), encoded by COBRAProtein532. PMID 9175438.
- H2O + oxaloacetate + propionyl-CoA => 2-methylcitrate + CoA + H+ in the mitochondrion. 2-methylcitrate synthase (EC 2.3.3.1), encoded by COBRAProtein881. PMID 16332871.
- (S)-malate + NAD => CO2 + NADH + pyruvate in the mitochondrion. malic enzyme (NAD) (EC 1.1.1.38), encoded by COBRAProtein526. PMID 9603875, 15491864, 22851014.
- CoA + NAD + pyruvate => acetyl-CoA + CO2 + NADH in the mitochondrion. pyruvate dehydrogenase (EC 1.2.4.1, 1.8.1.4, 2.3.1.12), encoded by COBRAProtein83 and COBRAProtein285 and COBRAProtein290 and COBRAProtein364 and COBRAProtein722. PMID 8433986.
- (S)-malate + NADP(+) => CO2 + NADPH + pyruvate in the mitochondrion. malic enzyme (NADP) (EC 1.1.1.38), encoded by COBRAProtein526. PMID 9603875, 15491864, 22851014.
- isocitrate + NADP(+) => 2-oxoglutarate + CO2 + NADPH in the mitochondrion. isocitrate dehydrogenase (EC 1.1.1.42), encoded by COBRAProtein131. PMID 1989987, 8099357.
- acetate + ATP + CoA => acetyl-CoA + AMP + diphosphate in the nucleus. acetyl-CoA synthetase nuclear (EC 6.2.1.1), encoded by COBRAProtein605. PMID 16857587.
- 2-methylbutanal + H+ + NADH => 2-methylbutanol + NAD in the cytoplasm. aldehyde dehydrogenase (2-methylbutanol, NAD) (EC 1.1.1.-, 1.1.1.1, 1.1.1.284), encoded by COBRAProtein66 or COBRAProtein144 or COBRAProtein776. PMID 12702265.
- H+ + NADH + phenylacetaldehyde => 2-phenylethanol + NAD in the cytoplasm. aldehyde dehydrogenase (2-phenylethanol, NAD) (EC 1.1.1.-, 1.1.1.1, 1.1.1.284), encoded by COBRAProtein66 or COBRAProtein144 or COBRAProtein776. PMID 12702265.
- 3-methylbutanal + H+ + NADH => isoamylol + NAD in the cytoplasm. aldehyde dehydrogenase (isoamyl alcohol, NAD) (EC 1.1.1.-, 1.1.1.1, 1.1.1.284), encoded by COBRAProtein66 or COBRAProtein144 or COBRAProtein776. PMID 12702265.
- H+ + isobutyraldehyde + NADH => isobutanol + NAD in the cytoplasm. aldehyde dehydrogenase (isobutyl alcohol, NAD) (EC 1.1.1.-, 1.1.1.1, 1.1.1.284), encoded by COBRAProtein66 or COBRAProtein144 or COBRAProtein776. PMID 12702265.
- H+ + indol-3-ylacetaldehyde + NADH => NAD + tryptophol in the cytoplasm. aldehyde dehydrogenase (tryptophol, NAD) (EC 1.1.1.-, 1.1.1.1, 1.1.1.284), encoded by COBRAProtein66 or COBRAProtein144 or COBRAProtein776. PMID 12702265.
- 2 hydrogen peroxide => 2 H2O + oxygen in the cytoplasm. catalase (EC 1.11.1.6), encoded by COBRAProtein345. PMID 3536508.
- 2 hydrogen peroxide => 2 H2O + oxygen in the peroxisome. catalase (EC 1.11.1.6), encoded by COBRAProtein188. PMID 9931255.
- citrate <=> cis-aconitate + H2O in the cytoplasm. citrate to cis-aconitate(3-), cytoplasmic (EC 4.2.1.3), encoded by COBRAProtein628. PMID 15975908.
- cis-aconitate + H2O <=> isocitrate in the cytoplasm. cis-aconitate(3-) to isocitrate (EC 4.2.1.3), encoded by COBRAProtein628. PMID 15975908.
- isocitrate + NADP(+) <=> 2-oxoglutarate + CO2 + NADPH in the cytoplasm. isocitrate dehydrogenase (NADP) (EC 1.1.1.42), encoded by COBRAProtein611. PMID 9175438.
- 2-oxoglutarate + L-aspartate <=> L-glutamate + oxaloacetate in the cytoplasm. aspartate transaminase (EC 2.6.1.1), encoded by COBRAProtein586. PMID 1859361.
- 3-phospho-hydroxypyruvate + L-glutamate => 2-oxoglutarate + 3-phospho-serine in the cytoplasm. phosphoserine transaminase (EC 2.6.1.52), encoded by COBRAProtein814. PMID 8017107.
- 2-oxoglutarate + erythro-4-hydroxy-L-glutamic acid => 4-hydroxy-2-oxoglutarate + L-glutamate in the cytoplasm. L-erythro-4-hydroxyglutamate:2-oxoglutarate aminotransferase (EC 2.6.1.1), encoded by COBRAProtein586.
- 3-phospho-serine + H2O => L-serine + phosphate in the cytoplasm. phosphoserine phosphatase (L-serine) (EC 3.1.3.3), encoded by COBRAProtein368. PMID 1326413.
- L-serine + THF <=> 5,10-methylenetetrahydrofolate + H2O + L-glycine in the cytoplasm. glycine hydroxymethyltransferase (EC 2.1.2.1), encoded by COBRAProtein592. PMID 8852837.
- 5,10-methylenetetrahydrofolate + 2 H+ + NADPH => 5-methyltetrahydrofolate + NADP(+) in the cytoplasm. 5,10-methylenetetrahydrofolate reductase (NADPH) (EC 1.5.1.20), encoded by COBRAProtein318 or COBRAProtein842. PMID 21623372.
- D-glucose 6-phosphate + NADP(+) => 6-O-phosphono-D-glucono-1,5-lactone + H+ + NADPH in the cytoplasm. glucose 6-phosphate dehydrogenase (EC 1.1.1.49), encoded by COBRAProtein736. PMID 2269430.
- 6-O-phosphono-D-glucono-1,5-lactone + H2O => 6-phospho-D-gluconate + H+ in the cytoplasm. 6-phosphogluconolactonase (EC 3.1.1.31), encoded by COBRAProtein374 or COBRAProtein423. PMID 14454532.
- 6-phospho-D-gluconate + NADP(+) => CO2 + D-ribulose 5-phosphate + NADPH in the cytoplasm. phosphogluconate dehydrogenase (EC 1.1.1.44), encoded by COBRAProtein377 or COBRAProtein425. PMID 24626.
- D-ribulose 5-phosphate <=> ribose-5-phosphate in the cytoplasm. ribose-5-phosphate isomerase (EC 5.3.1.6), encoded by COBRAProtein794. PMID 9763699.
- ATP + ribose-5-phosphate => AMP + H+ + PRPP in the cytoplasm. phosphoribosylpyrophosphate synthetase (EC 2.7.6.1), encoded by (COBRAProtein547 and COBRAProtein279) or (COBRAProtein547 and COBRAProtein388) or (COBRAProtein547 and COBRAProtein28) or (COBRAProtein279 and COBRAProtein771) or (COBRAProtein28 and COBRAProtein771). PMID 10212224.
- D-xylulose 5-phosphate + ribose-5-phosphate <=> glyceraldehyde 3-phosphate + sedoheptulose 7-phosphate in the cytoplasm. transketolase 1 (EC 2.2.1.1), encoded by COBRAProtein61 or COBRAProtein894. PMID 8268320.
- D-fructose 1,6-bisphosphate <=> dihydroxyacetone phosphate + glyceraldehyde 3-phosphate in the cytoplasm. fructose-bisphosphate aldolase (EC 4.1.2.13), encoded by COBRAProtein529. PMID 8435847.
- D-fructose 1-phosphate <=> D-glyceraldehyde + dihydroxyacetone phosphate in the cytoplasm. D-fructose 1-phosphate D-glyceraldehyde-3-phosphate-lyase (EC 4.1.2.13), encoded by COBRAProtein529.
- sedoheptulose 1,7-bisphosphate <=> D-erythrose 4-phosphate + dihydroxyacetone phosphate in the cytoplasm. sedoheptulose 1,7-bisphosphate D-glyceraldehyde-3-phosphate-lyase (EC 4.1.2.13), encoded by COBRAProtein529.
- glyceraldehyde 3-phosphate + sedoheptulose 7-phosphate <=> D-erythrose 4-phosphate + D-fructose 6-phosphate in the cytoplasm. transaldolase (EC 2.2.1.2), encoded by COBRAProtein972 or COBRAProtein635. PMID 8300619.
- D-erythrose 4-phosphate + D-xylulose 5-phosphate <=> D-fructose 6-phosphate + glyceraldehyde 3-phosphate in the cytoplasm. transketolase 2 (EC 2.2.1.1), encoded by COBRAProtein61 or COBRAProtein894.
- D-glucose 6-phosphate <=> D-fructose 6-phosphate in the cytoplasm. glucose-6-phosphate isomerase (EC 5.3.1.9), encoded by COBRAProtein76. PMID 8435847.
- ATP + D-fructose 6-phosphate => ADP + D-fructose 1,6-bisphosphate + H+ in the cytoplasm. phosphofructokinase (EC 2.7.1.11), encoded by COBRAProtein691 or (COBRAProtein370 and COBRAProtein691). PMID 3007939.
- D-fructose 1,6-bisphosphate + H2O => D-fructose 6-phosphate + phosphate in the cytoplasm. fructose-bisphosphatase (EC 3.1.3.11), encoded by COBRAProtein639.
- glyceraldehyde 3-phosphate + NAD + phosphate <=> 1,3-bisphospho-D-glycerate + H+ + NADH in the cytoplasm. glyceraldehyde-3-phosphate dehydrogenase (EC 1.2.1.12), encoded by COBRAProtein363 or COBRAProtein463 or COBRAProtein490. PMID 3905788.
- 1,3-bisphospho-D-glycerate <=> 2,3-bisphospho-D-glyceric acid + H+ in the cytoplasm. diphosphoglyceromutase (EC 5.4.2.11), encoded by COBRAProtein544. PMID 6313356.
- 1,3-bisphospho-D-glycerate + ADP <=> 3-phosphonato-D-glycerate(3-) + ATP in the cytoplasm. phosphoglycerate kinase (EC 2.7.2.3), encoded by COBRAProtein111. PMID 6347186.
- 3-phosphonato-D-glycerate(3-) + NAD => 3-phospho-hydroxypyruvate + H+ + NADH in the cytoplasm. phosphoglycerate dehydrogenase (EC 1.1.1.399, 1.1.1.95), encoded by COBRAProtein275 or COBRAProtein437. PMID 12525494.
- 3-phosphonato-D-glycerate(3-) <=> 2-phospho-D-glyceric acid in the cytoplasm. phosphoglycerate mutase (EC 5.4.2.11), encoded by COBRAProtein971 or COBRAProtein544. PMID 3033435.
- 2-phospho-D-glyceric acid <=> H2O + phosphoenolpyruvate in the cytoplasm. enolase (EC 4.2.1.11), encoded by COBRAProtein943 or COBRAProtein375 or COBRAProtein424 or COBRAProtein941 or COBRAProtein942. PMID 7520111.
- ADP + H+ + phosphoenolpyruvate => ATP + pyruvate in the cytoplasm. pyruvate kinase (EC 2.7.1.40), encoded by COBRAProtein11 or COBRAProtein834. PMID 6185493.
- ATP + bicarbonate + pyruvate => ADP + H+ + oxaloacetate + phosphate in the cytoplasm. pyruvate carboxylase (EC 6.4.1.1), encoded by COBRAProtein82 or COBRAProtein311.
- (S)-malate + NAD <=> H+ + NADH + oxaloacetate in the cytoplasm. malate dehydrogenase, cytoplasmic (EC 1.1.1.37), encoded by COBRAProtein780. PMID 11914276.
- ATP + oxaloacetate => ADP + CO2 + phosphoenolpyruvate in the cytoplasm. phosphoenolpyruvate carboxykinase (EC 4.1.1.49), encoded by COBRAProtein570.
- dihydroxyacetone phosphate <=> glyceraldehyde 3-phosphate in the cytoplasm. triose-phosphate isomerase (EC 5.3.1.1), encoded by COBRAProtein167. PMID 6759603.
- ATP + sedoheptulose 7-phosphate => ADP + H+ + sedoheptulose 1,7-bisphosphate in the cytoplasm. phosphofructokinase (s7p) (EC 2.7.1.11), encoded by COBRAProtein691 or (COBRAProtein370 and COBRAProtein691).
- sedoheptulose 1,7-bisphosphate => phosphate + sedoheptulose 7-phosphate in the cytoplasm. sedoheptulose bisphosphatase (EC 3.1.3.37), encoded by COBRAProtein560. PMID 21663798, 22672422.
- D-ribulose 5-phosphate <=> D-xylulose 5-phosphate in the cytoplasm. ribulose 5-phosphate 3-epimerase (EC 5.1.3.1), encoded by COBRAProtein472. PMID 9032985.
- L-serine => ammonium + pyruvate in the cytoplasm. L-serine deaminase (EC 4.3.1.17, 4.3.1.19), encoded by COBRAProtein107. PMID 2194168.
- isocitrate => glyoxylate + succinate in the cytoplasm. isocitrate lyase (EC 4.1.3.1, 4.1.3.30), encoded by COBRAProtein271.
- glyoxylate + L-alanine => L-glycine + pyruvate in the cytoplasm. alanine glyoxylate aminotransferase (EC 2.6.1.44), encoded by COBRAProtein292.
- acetyl-CoA + glyoxylate + H2O => (S)-malate + CoA + H+ in the cytoplasm. malate synthase (EC 2.3.3.9), encoded by COBRAProtein456 or COBRAProtein727.
- fumarate + H2O <=> (S)-malate in the cytoplasm. fumarase, cytoplasmic (EC 4.2.1.2), encoded by COBRAProtein875. PMID 11585823, 20231875.
- hydrogen sulfide + O-acetyl-L-serine => acetate + H+ + L-cysteine in the cytoplasm. cysteine synthase (EC 2.5.1.47, 2.5.1.49), encoded by COBRAProtein627. PMID 21623372, 7765825.
- acetate + ATP + CoA => acetyl-CoA + AMP + diphosphate in the cytoplasm. acetyl-CoA synthetase (EC 6.2.1.1), encoded by COBRAProtein13 or COBRAProtein605. PMID 8910545.
- 2 acetyl-CoA <=> acetoacetyl-CoA + CoA in the cytoplasm. acetyl-CoA C-acetyltransferase (EC 2.3.1.9), encoded by COBRAProtein843.
- ATP + glycerone => ADP + dihydroxyacetone phosphate + H+ in the cytoplasm. dihydroxyacetone kinase (EC 2.7.1.28, 2.7.1.29), encoded by COBRAProtein294 or COBRAProtein657.
- ATP + D-fructose => ADP + D-fructose 6-phosphate + H+ in the cytoplasm. hexokinase (D-fructose:ATP) (EC 2.7.1.1), encoded by COBRAProtein935 or COBRAProtein302 or COBRAProtein333.
- ATP + D-glucose => ADP + D-glucose 6-phosphate + H+ in the cytoplasm. hexokinase (D-glucose:ATP) (EC 2.7.1.1, 2.7.1.2), encoded by COBRAProtein935 or COBRAProtein104 or COBRAProtein302 or COBRAProtein333. PMID 6394965.
- ATP + D-mannose => ADP + D-mannose 6-phosphate + H+ in the cytoplasm. hexokinase (D-mannose:ATP) (EC 2.7.1.1), encoded by COBRAProtein935 or COBRAProtein302 or COBRAProtein333.
- isocitrate + NADP(+) => 2-oxoglutarate + CO2 + NADPH in the peroxisome. isocitrate dehydrogenase (NADP+), peroxisomal (EC 1.1.1.42), encoded by COBRAProtein717. PMID 9175438.
- 2-oxoglutarate + L-aspartate <=> L-glutamate + oxaloacetate in the peroxisome. aspartate transaminase (EC 2.6.1.1), encoded by COBRAProtein586. PMID 9288922.
- 3-(4-hydroxyphenyl)pyruvate + L-glutamate => 2-oxoglutarate + L-tyrosine in the peroxisome. tyrosine transaminase (EC 2.6.1.1), encoded by COBRAProtein586.
- 2-oxoglutarate + erythro-4-hydroxy-L-glutamic acid => 4-hydroxy-2-oxoglutarate + L-glutamate in the peroxisome. L-erythro-4-hydroxyglutamate:2-oxoglutarate aminotransferase (EC 2.6.1.1), encoded by COBRAProtein586.
- acetyl-CoA + H2O + oxaloacetate => citrate + CoA + H+ in the peroxisome. citrate synthase, peroxisomal (EC 2.3.3.16), encoded by COBRAProtein109. PMID 10587442.
- (S)-malate + NAD <=> H+ + NADH + oxaloacetate in the peroxisome. malate dehydrogenase, peroxisomal (EC 1.1.1.37), encoded by COBRAProtein133. PMID 9175438.
- ATP + CoA + itaconate <=> ADP + itaconyl-CoA + phosphate in the mitochondrion. itaconate-CoA ligase (ADP-forming) (EC 6.2.1.5), encoded by COBRAProtein372 and COBRAProtein805. PMID 9874242.
- L-threonine => 2-oxobutanoate + ammonium in the cytoplasm. L-threonine deaminase (EC 4.3.1.17, 4.3.1.19), encoded by COBRAProtein107. PMID 1628804.
- L-threonine => 2-oxobutanoate + ammonium in the mitochondrion. L-threonine deaminase (EC 4.3.1.19), encoded by COBRAProtein276. PMID 3289762.
- acetyl-CoA + glyoxylate + H2O => (S)-malate + CoA + H+ in the peroxisome. malate synthase (EC 2.3.3.9), encoded by COBRAProtein727. PMID 11846793.
- (2S,3R)-3-hydroxybutane-1,2,3-tricarboxylic acid => pyruvate + succinate in the mitochondrion. methylisocitrate lyase (EC 4.1.3.30), encoded by COBRAProtein883. PMID 16332871.
- methanethiol + O-acetyl-L-homoserine => acetate + H+ + L-methionine in the cytoplasm. O-acetylhomoserine (thiol)-lyase (EC 2.5.1.47, 2.5.1.49), encoded by COBRAProtein627. PMID 15042590.
- hydrogen sulfide + O-acetyl-L-homoserine => acetate + H+ + L-homocysteine in the cytoplasm. O-acetylhomoserine (thiol)-lyase (EC 2.5.1.47, 2.5.1.49), encoded by COBRAProtein627. PMID 15042590.
- 5,10-methenyl-THF + H2O => 5-formyltetrahydrofolic acid + H+ in the mitochondrion. tetrahydrofolate aminomethyltransferase (EC 1.4.4.2, 1.8.1.4, 2.1.2.10), encoded by COBRAProtein12 and COBRAProtein160 and COBRAProtein290 and COBRAProtein689.
- formaldehyde + glutathione + NAD => H+ + NADH + S-formylglutathione in the cytoplasm. formaldehyde dehydrogenase (EC 1.1.1.-, 1.1.1.1, 1.1.1.284), encoded by COBRAProtein144.
- H2O + S-formylglutathione <=> formate + glutathione + H+ in the cytoplasm. S-formylglutathione hydralase (EC 3.1.2.12), encoded by COBRAProtein465.
- formate + NAD => CO2 + NADH in the cytoplasm. formate dehydrogenase (EC 1.2.1.2), encoded by COBRAProtein840.

Genes: COBRAProtein881, COBRAProtein318, COBRAProtein842, COBRAProtein374, COBRAProtein423, COBRAProtein843, COBRAProtein13, COBRAProtein605, COBRAProtein292, COBRAProtein66, COBRAProtein144, COBRAProtein776, COBRAProtein586, COBRAProtein536, COBRAProtein345, COBRAProtein188, COBRAProtein628, COBRAProtein748, COBRAProtein109, COBRAProtein627, COBRAProtein529, COBRAProtein294, COBRAProtein657, COBRAProtein544, COBRAProtein943, COBRAProtein375, COBRAProtein424, COBRAProtein941, COBRAProtein942, COBRAProtein840, COBRAProtein639, COBRAProtein875, COBRAProtein736, COBRAProtein76, COBRAProtein363, COBRAProtein463, COBRAProtein490, COBRAProtein12, COBRAProtein160, COBRAProtein290, COBRAProtein689, COBRAProtein592, COBRAProtein89, COBRAProtein176, COBRAProtein446, COBRAProtein935, COBRAProtein302, COBRAProtein333, COBRAProtein104, COBRAProtein719, COBRAProtein804, COBRAProtein611, COBRAProtein717, COBRAProtein271, COBRAProtein372, COBRAProtein805, COBRAProtein596, COBRAProtein107, COBRAProtein276, COBRAProtein532, COBRAProtein780, COBRAProtein133, COBRAProtein456, COBRAProtein727, COBRAProtein526, COBRAProtein883, COBRAProtein570, COBRAProtein691, COBRAProtein370, COBRAProtein377, COBRAProtein425, COBRAProtein275, COBRAProtein437, COBRAProtein111, COBRAProtein971, COBRAProtein547, COBRAProtein279, COBRAProtein388, COBRAProtein28, COBRAProtein771, COBRAProtein368, COBRAProtein814, COBRAProtein82, COBRAProtein311, COBRAProtein83, COBRAProtein285, COBRAProtein364, COBRAProtein722, COBRAProtein11, COBRAProtein834, COBRAProtein794, COBRAProtein472, COBRAProtein465, COBRAProtein179, COBRAProtein462, COBRAProtein541, COBRAProtein576, COBRAProtein543, COBRAProtein973, COBRAProtein972, COBRAProtein635, COBRAProtein61, COBRAProtein894, COBRAProtein167, COBRAProtein560, COBRAProtein131